A KEGG organism pathway
Organism: Poeciliopsis prolifica (blackstripe livebearer) (Eukaryotes > Animals > Fishes > other Teleostei) (part 7 of 13)
Derived from the reference map by orthology, which does not show that the pathway is active here.

Further reactions:
  N-Acetylornithine <=> L-Ornithine. N-Acetylornithine + H2O <=> Acetate + L-Ornithine (R00669, EC 3.5.1.14). Catalysed by aminoacylase: 129357121.
  L-Aspartate <=> beta-Alanine. L-Aspartate <=> beta-Alanine + CO2 (R00489, EC 4.1.1.11, 4.1.1.15). Catalysed by glutamate decarboxylase: gad2, 129361261, 129362208; sulfinoalanine decarboxylase / aspartate 1-decarboxylase: 129367652, 129367677, csad (129372247).
  Acetoacetate <=> (R)-3-Hydroxybutanoate. (R)-3-Hydroxybutanoate + NAD+ <=> Acetoacetate + NADH + H+ (R01361, EC 1.1.1.30). Catalysed by 3-hydroxybutyrate dehydrogenase: bdh1 (129364621).
  Sarcosine <=> Glycine. Sarcosine + H2O + Oxygen <=> Glycine + Formaldehyde + Hydrogen peroxide (R00610, EC 1.5.3.1). Catalysed by sarcosine oxidase / L-pipecolate oxidase: pipox (129369813).
  L-Serine <=> Pyruvate. L-Serine <=> Pyruvate + Ammonia (R00220, EC 4.3.1.17, 4.3.1.19). Catalysed by threonine dehydratase: 129359608; L-serine/L-threonine ammonia-lyase: 129373072, sdsl.
  Spermine <=> 3-Aminopropanal. Spermine + Oxygen + H2O <=> Spermidine + 3-Aminopropanal + Hydrogen peroxide (R09076, EC 1.5.3.16). Catalysed by spermine oxidase: smox (129366894).
  3-Aminopropanal <=> beta-Alanine. 3-Aminopropanal + NAD+ + H2O <=> beta-Alanine + NADH + H+ (R00904, EC 1.2.1.3, 1.2.1.5). Catalysed by aldehyde dehydrogenase (NAD+): 129353754, aldh16a1, 129369842, aldh3a2b; aldehyde dehydrogenase (NAD(P)+): aldh3b1 (129363772), aldh3b4 (129372031); aldehyde dehydrogenase family 9 member A1: aldh9a1b, aldh9a1a.1; aldehyde dehydrogenase family 7 member A1: aldh7a1.
  N-Acetyl-alpha-D-galactosamine 1-phosphate <=> UDP-N-acetyl-D-galactosamine. UTP + N-Acetyl-alpha-D-galactosamine 1-phosphate <=> Diphosphate + UDP-N-acetyl-D-galactosamine (R10183, EC 2.7.7.83). Catalysed by UDP-N-acetylglucosamine/UDP-N-acetylgalactosamine diphosphorylase: 129354281, 129354999, uap1.
  Glycerone <=> Glycerone phosphate. ATP + Glycerone <=> ADP + Glycerone phosphate (R01011, EC 2.7.1.29). Catalysed by triose/dihydroxyacetone kinase / FAD-AMP lyase (cyclizing): 129356671, 129379938.
  (S)-Malate <=> Pyruvate + CO2. (S)-Malate + NADP+ <=> Pyruvate + CO2 + NADPH + H+ (R00216, EC 1.1.1.40). Catalysed by malate dehydrogenase (oxaloacetate-decarboxylating)(NADP+): me3 (129361037), me1 (129367515).
  Sulfate <=> Adenylyl sulfate. ATP + Sulfate <=> Diphosphate + Adenylyl sulfate (R00529, EC 2.7.7.4). Catalysed by 3'-phosphoadenosine 5'-phosphosulfate synthase: papss1 (129351124), 129359909.
  Adenylyl sulfate <=> 3'-Phosphoadenylyl sulfate. ATP + Adenylyl sulfate <=> ADP + 3'-Phosphoadenylyl sulfate (R00509, EC 2.7.1.25). Catalysed by 3'-phosphoadenosine 5'-phosphosulfate synthase: papss1, 129359909.
  Octanoyl-[acp] <=> [Lipoyl-carrier protein E2]-N6-octanoyl-L-lysine. Octanoyl-[acp] + Lipoyl-carrier protein E2 <=> [Lipoyl-carrier protein E2]-N6-octanoyl-L-lysine + Acyl-carrier protein (R12427, EC 2.3.1.181). Catalysed by lipoyltransferase 1: lipt1.
  2,5-Dioxopentanoate <=> 2-Oxoglutarate. 2,5-Dioxopentanoate + NADP+ + H2O <=> 2-Oxoglutarate + NADPH + H+ (R00264, EC 1.2.1.3). Catalysed by aldehyde dehydrogenase (NAD+): 129353754, aldh16a1, 129369842, aldh3a2b.
  Phenylpyruvate <=> L-Phenylalanine. L-Phenylalanine + 2-Oxoglutarate <=> Phenylpyruvate + L-Glutamate (R00694, EC 2.6.1.1, 2.6.1.5). Catalysed by tyrosine aminotransferase: tat; aspartate aminotransferase, cytoplasmic: got1; aspartate aminotransferase, mitochondrial: 129364022.
  L-Glutamate 5-semialdehyde <=> L-Glutamate. L-Glutamate 5-semialdehyde + NADP+ + H2O <=> L-Glutamate + NADPH + H+ (R13148, EC 1.2.1.88). Catalysed by 1-pyrroline-5-carboxylate dehydrogenase: 129355124.
  D-Mannose 6-phosphate <=> 3-Deoxy-D-glycero-D-galacto-non-2-ulopyranosonate 9-phosphate. Phosphoenolpyruvate + D-Mannose 6-phosphate + H2O <=> 3-Deoxy-D-glycero-D-galacto-non-2-ulopyranosonate 9-phosphate + Orthophosphate (R11439, EC 2.5.1.132). Catalysed by sialic acid synthase: nansa.
  3-Deoxy-D-glycero-D-galacto-non-2-ulopyranosonate <=> CMP-3-deoxy-D-glycero-D-galacto-non-2-ulopyranosonate. CTP + 3-Deoxy-D-glycero-D-galacto-non-2-ulopyranosonate <=> Diphosphate + CMP-3-deoxy-D-glycero-D-galacto-non-2-ulopyranosonate (R11441, EC 2.7.7.92). Catalysed by N-acylneuraminate/3-deoxy-D-glycero-D-galacto-nononate cytidylyltransferase: 129356659, 129379873.
  UDP-glucuronate <=> UDP-D-xylose. UDP-glucuronate <=> UDP-D-xylose + CO2 (R01384, EC 4.1.1.35). Catalysed by UDP-glucuronate decarboxylase: uxs1 (129361264).
  N-Acetyl-D-glucosamine <=> N-Acetyl-D-glucosamine 6-phosphate. ATP + N-Acetyl-D-glucosamine <=> ADP + N-Acetyl-D-glucosamine 6-phosphate (R01201, EC 2.7.1.59). Catalysed by N-acetylglucosamine kinase: nagk (129373339).
  L-Ornithine <=> Putrescine. L-Ornithine <=> Putrescine + CO2 (R00670, EC 4.1.1.17). Catalysed by ornithine decarboxylase: odc1 (129365590).
  Lc3Cer <=> Paragloboside. UDP-D-galactose + Lc3Cer <=> UDP + Paragloboside (R05977, EC 2.4.1.275, 2.4.1.-). Catalysed by beta-1,4-galactosyltransferase 1: 129354330, 129354410, 129360294, 129364540, 129378948, 129378949; beta-1,4-galactosyltransferase 2: b4galt2; beta-1,4-galactosyltransferase 3: 129351035, 129353575, b4galt3; beta-1,4-galactosyltransferase 4: b4galt4 (129368814).
  Hexadecanoic acid <=> Palmitoyl-CoA. ATP + Hexadecanoic acid + CoA <=> AMP + Palmitoyl-CoA + Diphosphate (R01280, EC 6.2.1.3). Catalysed by long-chain-fatty-acid---CoA ligase: acsl3a (129359385), acsl3b (129362151), acsl4a (129362628), 129362954, acsl1a (129367016), acsl5 (129368059), acsl2 (129371959), acsl6 (129373452); long-chain-fatty-acid---CoA ligase: 129365867, acsbg2 (129377797).
  Ubiquinone + NADH + H+ => Ubiquinol + NAD+. Ubiquinone + NADH + H+ + 4 H+ <=> Ubiquinol + NAD+ + 4 H+ (R11945, EC 7.1.1.2). Catalysed by NADH dehydrogenase (ubiquinone) Fe-S protein 1: ndufs1 (129355416), 129360852; NADH dehydrogenase (ubiquinone) Fe-S protein 2: ndufs2 (129378162); NADH dehydrogenase (ubiquinone) Fe-S protein 3: ndufs3 (129354069); NADH dehydrogenase (ubiquinone) Fe-S protein 7: ndufs7 (129378250); NADH dehydrogenase (ubiquinone) Fe-S protein 8: ndufs8b (129362947); NADH dehydrogenase (ubiquinone) flavoprotein 1: 129371112, ndufv1 (129375197); NADH dehydrogenase (ubiquinone) flavoprotein 2: ndufv2 (129378037).
  Ubiquinone + Succinate <=> Ubiquinol + Fumarate (R13223, EC 1.3.5.1). Catalysed by succinate dehydrogenase (ubiquinone) flavoprotein subunit: sdha; succinate dehydrogenase (ubiquinone) iron-sulfur subunit: sdhb, 129371876.
  D-Ribose 5-phosphate <=> 5-Phospho-alpha-D-ribose 1-diphosphate. ATP + D-Ribose 5-phosphate <=> AMP + 5-Phospho-alpha-D-ribose 1-diphosphate (R01049, EC 2.7.6.1). Catalysed by ribose-phosphate pyrophosphokinase: 129355471, prps1b (129362609).
  (Glc)3 (GlcNAc)2 (Man)9 (PP-Dol)1 + Protein asparagine <=> Dolichyl diphosphate + (Glc)3 (GlcNAc)2 (Man)9 (Asn)1. Protein asparagine + G00008 <=> Dolichyl diphosphate + G00009 (R05976, EC 2.4.99.18). Catalysed by dolichyl-diphosphooligosaccharide---protein glycosyltransferase subunit 4: ost4 (129368974); dolichyl-diphosphooligosaccharide---protein glycosyltransferase: 129367501, stt3a (129368590), 129374990; dolichyl-diphosphooligosaccharide---protein glycosyltransferase subunit 1 (ribophorin I): rpn1 (129354179); dolichyl-diphosphooligosaccharide---protein glycosyltransferase subunit 2 (ribophorin II): rpn2 (129358441); dolichyl-diphosphooligosaccharide---protein glycosyltransferase subunit DAD1/OST2: dad1 (129362067); dolichyl-diphosphooligosaccharide---protein glycosyltransferase subunit DDOST/WBP1: ddost (129371777).
  ADP + Orthophosphate <=> ATP + H2O. ATP + H2O <=> ADP + Orthophosphate (R00086, EC 3.6.1.15, 3.6.1.5, 3.6.1.-). Catalysed by adenosinetriphosphatase: 129351569, entpd2b (129366545); apyrase: entpd3 (129367695), entpd1 (129368044); nucleoside-triphosphatase: ntpcr (129359950).
  Malonyl-[acyl-carrier protein] + Hexadecanoyl-[acp] <=> 3-Oxostearoyl-[acp]. Hexadecanoyl-[acp] + Malonyl-[acyl-carrier protein] <=> 3-Oxostearoyl-[acp] + Acyl-carrier protein + CO2 (R07762, EC 2.3.1.179). Catalysed by 3-oxoacyl-[acyl-carrier-protein] synthase II: oxsm.
  Octanoyl-[acp] <=> Octanoic acid. Octanoyl-[acp] + H2O <=> Acyl-carrier protein + Octanoic acid (R08157, EC 3.1.2.21). Catalysed by medium-chain acyl-[acyl-carrier-protein] hydrolase: olah.
  Decanoyl-[acp] <=> Decanoic acid. Decanoyl-[acp] + H2O <=> Acyl-carrier protein + Decanoic acid (R08158, EC 3.1.2.21). Catalysed by medium-chain acyl-[acyl-carrier-protein] hydrolase: olah.
  Tetradecanoyl-[acp] <=> Tetradecanoic acid. Tetradecanoyl-[acp] + H2O <=> Acyl-carrier protein + Tetradecanoic acid (R08159, EC 3.1.2.14). Catalysed by fatty acid synthase, animal type: fasn.
  Hexadecanoyl-[acp] <=> Hexadecanoic acid. Hexadecanoyl-[acp] + H2O <=> Acyl-carrier protein + Hexadecanoic acid (R01706, EC 2.3.1.85). Catalysed by fatty acid synthase, animal type: fasn.
  Hexadecanoic acid <=> Palmitoyl-CoA. Palmitoyl-CoA + H2O <=> CoA + Hexadecanoic acid (R01274, EC 3.1.2.2, 3.1.2.22). Catalysed by acyl-coenzyme A thioesterase 1/2/4: 129355696, 129355697; palmitoyl-protein thioesterase: ppt2b (129354195), ppt1 (129375739); acyl-coenzyme A thioesterase 7: acot7 (129372477).
  Palmitoyl-CoA + Retinol <=> CoA + Retinyl palmitate (R02367, EC 2.3.1.76). Catalysed by diacylglycerol O-acyltransferase 1: dgat1b, dgat1a.
  Links Retinyl palmitate and Hexadecanoic acid + Retinol. Retinyl palmitate + H2O <=> Retinol + Hexadecanoic acid (R02368, EC 3.1.1.-). Catalysed by patatin-like phospholipase domain-containing protein 4: 129357033.
  Retinol <=> Retinal. Retinol + NAD+ <=> Retinal + NADH + H+ (R02124, EC 1.1.1.1, 1.1.1.105). Catalysed by S-(hydroxymethyl)glutathione dehydrogenase / alcohol dehydrogenase: 129360310, 129360311, 129360314, 129360315, 129374636, 129374638, 129374882; all-trans-retinol dehydrogenase (NAD+): 129361579; dehydrogenase/reductase SDR family member 7C: dhrs7ca (129374043), dhrs7cb (129377606).
  Retinal <=> beta-Carotene. beta-Carotene + Oxygen <=> 2 Retinal (R00032, EC 1.13.11.63). Catalysed by beta-carotene 15,15'-dioxygenase: bco1l (129356618), 129364841.
  Retinal <=> Retinoate. Retinal + NAD+ + H2O <=> Retinoate + NADH + H+ (R02123, EC 1.2.1.36). Catalysed by retinal dehydrogenase: aldh1a2 (129364058), aldh1a3 (129379313).
  Retinoate <=> all-trans-4-Hydroxyretinoic acid. Retinoate + [Reduced NADPH---hemoprotein reductase] + Oxygen <=> all-trans-4-Hydroxyretinoic acid + [Oxidized NADPH---hemoprotein reductase] + H2O (R08392, EC 1.14.14.1, 1.14.14.-). Catalysed by cytochrome P450 family 3 subfamily A: 129359669, 129360109, 129376871, 129376882; cytochrome P450 family 26 subfamily A: cyp26a1 (129352268); cytochrome P450 family 26 subfamily B: 129357051.
  Retinal <=> Retinoate. Retinal + Oxygen + H2O <=> Retinoate + Hydrogen peroxide (R02125, EC 1.2.3.1). Catalysed by aldehyde oxidase: aox6 (129353469).
  Links Retinol and Retinyl ester. Acyl-CoA + Retinol <=> CoA + Retinyl ester (R02366, EC 2.3.1.76). Catalysed by diacylglycerol O-acyltransferase 1: dgat1b, dgat1a.
  Links Retinyl ester and 11-cis-Retinol. Retinyl ester + H2O <=> 11-cis-Retinol + Fatty acid (R08388, EC 3.1.1.64). Catalysed by retinoid isomerohydrolase / lutein isomerase: rpe65a (129361794), 129373830.
  11-cis-Retinol <=> 11-cis-Retinyl palmitate. Palmitoyl-CoA + 11-cis-Retinol <=> CoA + 11-cis-Retinyl palmitate (R08381, EC 2.3.1.76). Catalysed by diacylglycerol O-acyltransferase 1: dgat1b, dgat1a.
  11-cis-Retinol <=> 11-cis-Retinyl palmitate. Palmitoylphosphatidylcholine + 11-cis-Retinol <=> 11-cis-Retinyl palmitate + 2-Acyl-sn-glycero-3-phosphocholine (R08389, EC 2.3.1.135). Catalysed by phosphatidylcholine-retinol O-acyltransferase: 129351406, 129351414, 129376661, si:dkey-30k22.5 (129376793).
  Retinol <=> Retinal. Retinol + NADP+ <=> Retinal + NADPH + H+ (R08379, EC 1.1.1.300, 1.1.1.-). Catalysed by short-chain dehydrogenase/reductase 3: dhrs3b (129372883); dehydrogenase/reductase SDR family member 4: dhrs4 (129379398); retinol dehydrogenase 8: zmp:0000001048 (129363208), rdh8a (129363334), 129376814, zgc:109982 (129379665); retinol dehydrogenase 10: rdh20 (129358349), rdh10a (129364570); retinol dehydrogenase 13: 129377790.
  Links Retinol and Retinyl ester. Phosphatidylcholine + Retinol <=> 2-Acyl-sn-glycero-3-phosphocholine + Retinyl ester (R08387, EC 2.3.1.135). Catalysed by phosphatidylcholine-retinol O-acyltransferase: 129351406, 129351414, 129376661, si:dkey-30k22.5.
  CoA <=> Acyl-carrier protein. CoA + Apo-[acyl-carrier protein] <=> Adenosine 3',5'-bisphosphate + Acyl-carrier protein (R01625, EC 2.7.8.-). Catalysed by 4'-phosphopantetheinyl transferase: aasdhppt (129359139).
  Pantetheine 4'-phosphate <=> Dephospho-CoA. Dephospho-CoA + H2O <=> Pantetheine 4'-phosphate + AMP (R03036, EC 3.6.1.9). Catalysed by ectonucleotide pyrophosphatase/phosphodiesterase family member 1/3: enpp1 (129375301), 129375795.
  Acetyl-CoA <=> Malonyl-CoA. Malonyl-CoA <=> Acetyl-CoA + CO2 (R00233, EC 4.1.1.9). Catalysed by malonyl-CoA decarboxylase: mlycd (129366300).
  Malonyl-CoA <=> Very-long-chain 3-oxoacyl-CoA. Very-long-chain acyl-CoA + Malonyl-CoA <=> Very-long-chain 3-oxoacyl-CoA + CO2 + CoA (R10825, EC 2.3.1.199). Catalysed by elongation of very long chain fatty acids protein 5: elovl5 (129360087); elongation of very long chain fatty acids protein 1: elovl1a (129361667), elovl1b (129374392); elongation of very long chain fatty acids protein 4: elovl8a (129362087), elovl4a (129367496), elovl4b (129369143), elovl8b (129376523); elongation of very long chain fatty acids protein 7: elovl7a (129365833).
  Acetoacetyl-CoA <=> Acetoacetate. Succinyl-CoA + Acetoacetate <=> Succinate + Acetoacetyl-CoA (R00410, EC 2.8.3.5). Catalysed by 3-oxoacid CoA-transferase: oxct1a (129365981).
  Acetoacetyl-CoA <=> Acetoacetate. ATP + Acetoacetate + CoA <=> AMP + Diphosphate + Acetoacetyl-CoA (R01357, EC 6.2.1.16). Catalysed by acetoacetyl-CoA synthetase: aacs (129366132).
  Cholesterol <=> Cholesterol sulfate. Cholesterol + 3'-Phosphoadenylyl sulfate <=> Cholesterol sulfate + Adenosine 3',5'-bisphosphate (R08977, EC 2.8.2.2). Catalysed by alcohol sulfotransferase: sult2st3 (129367615), 129377536.
  Cholesterol <=> 7-Dehydrocholesterol. Cholesterol + Oxygen + NADH + H+ <=> 7-Dehydrocholesterol + NAD+ + 2 H2O (R11007, EC 1.14.19.21). Catalysed by cholesterol 7-desaturase: zgc:92275 (129366705).
  Cholesterol <=> 7-Dehydrocholesterol. Cholesterol + Oxygen + NADPH + H+ <=> 7-Dehydrocholesterol + NADP+ + 2 H2O (R11008, EC 1.14.19.21). Catalysed by cholesterol 7-desaturase: zgc:92275.
  3alpha,7alpha-Dihydroxy-5beta-cholestane <=> 3alpha,7alpha,12alpha-Trihydroxy-5beta-cholestane. 3alpha,7alpha-Dihydroxy-5beta-cholestane + [Reduced NADPH---hemoprotein reductase] + Oxygen <=> 3alpha,7alpha,12alpha-Trihydroxy-5beta-cholestane + [Oxidized NADPH---hemoprotein reductase] + H2O (R07204, EC 1.14.14.139). Catalysed by sterol 12-alpha-hydroxylase: 129362291.
  Episterol <=> 5,7,24(28)-Ergostatrienol. Episterol + 2 Ferrocytochrome b5 + Oxygen + 2 H+ <=> 5,7,24(28)-Ergostatrienol + 2 Ferricytochrome b5 + 2 H2O (R07505). Catalysed by Delta7-sterol 5-desaturase: sc5d.
  24-Methylenecholesterol <=> 24-epi-Campesterol. 24-Methylenecholesterol + NADPH + H+ <=> 24-epi-Campesterol + NADP+ (R11096, EC 1.3.1.-). Catalysed by Delta24-sterol reductase: dhcr24.
  Carnosine <=> beta-Alanyl-N(pi)-methyl-L-histidine. S-Adenosyl-L-methionine + Carnosine <=> S-Adenosyl-L-homocysteine + beta-Alanyl-N(pi)-methyl-L-histidine (R02144, EC 2.1.1.22). Catalysed by carnosine N-methyltransferase: carnmt1 (129372927).
  beta-Alanine <=> Carnosine. Carnosine + H2O <=> beta-Alanine + L-Histidine (R01166, EC 3.4.13.18). Catalysed by cytosolic nonspecific dipeptidase: cndp2 (129375182).
  3-Oxopropanoate <=> beta-Alanine. beta-Alanine + 2-Oxoglutarate <=> 3-Oxopropanoate + L-Glutamate (R00908, EC 2.6.1.19). Catalysed by 4-aminobutyrate aminotransferase / (S)-3-amino-2-methylpropionate transaminase: abat.
  Propanoyl-CoA <=> (S)-Methylmalonyl-CoA. (S)-Methylmalonyl-CoA <=> Propanoyl-CoA + CO2 (R00923, EC 4.1.1.-). Catalysed by ethylmalonyl-CoA/methylmalonyl-CoA decarboxylase: echdc1 (129367405).
  Methylmalonate <=> (R)-Methylmalonyl-CoA. Methylmalonate + CoA + ATP <=> (R)-Methylmalonyl-CoA + AMP + Diphosphate (R03383, EC 6.2.1.-). Catalysed by malonyl-CoA/methylmalonyl-CoA synthetase: acsf3 (129369656).
  Propanoyl-CoA <=> 2-Methylacetoacetyl-CoA. Propanoyl-CoA + Acetyl-CoA <=> CoA + 2-Methylacetoacetyl-CoA (R00927, EC 2.3.1.16). Catalysed by acetyl-CoA acyltransferase 2: acaa2; acetyl-CoA acyltransferase: hadhb; acetyl-CoA acyltransferase 1: 129357055.
  Propanoyl-CoA <=> Enzyme N6-(S-propyldihydrolipoyl)lysine. Propanoyl-CoA + Enzyme N6-(dihydrolipoyl)lysine <=> CoA + Enzyme N6-(S-propyldihydrolipoyl)lysine (R10998, EC 2.3.1.168). Catalysed by 2-oxoisovalerate dehydrogenase E2 component (dihydrolipoyl transacylase): dbt.
  2,5-Dichloro-4-oxohex-2-enedioate <=> 2,5-Dichloro-carboxymethylenebut-2-en-4-olide. 2,5-Dichloro-carboxymethylenebut-2-en-4-olide + H2O <=> 2,5-Dichloro-4-oxohex-2-enedioate (R06835, EC 3.1.1.45). Catalysed by carboxymethylenebutenolidase: cmbl (129364932).
  L-Glutamate <=> L-Glutamine. L-Glutamine + H2O <=> L-Glutamate + Ammonia (R00256, EC 3.5.1.2, 6.3.5.5). Catalysed by glutaminase: glsa (129353482), gls2b (129358433), 129370258; carbamoyl-phosphate synthase / aspartate carbamoyltransferase / dihydroorotase: cad.
  2-Oxoglutaramate <=> 2-Oxoglutarate. 2-Oxoglutaramate + H2O <=> 2-Oxoglutarate + Ammonia (R00269, EC 3.5.1.3). Catalysed by omega-amidase: nit2 (129378418).
  L-Glutamate <=> (S)-1-Pyrroline-5-carboxylate. (S)-1-Pyrroline-5-carboxylate + NAD+ + 2 H2O <=> L-Glutamate + NADH + H+ (R00707, EC 1.2.1.88). Catalysed by 1-pyrroline-5-carboxylate dehydrogenase: 129355124.
  2-Oxoglutarate <=> L-Glutamate. L-Glutamate + NAD+ + H2O <=> 2-Oxoglutarate + Ammonia + NADH + H+ (R00243, EC 1.4.1.3). Catalysed by glutamate dehydrogenase (NAD(P)+): 129355946, glud1b.
  Glycine + 2-Oxoglutarate <=> Glyoxylate + L-Glutamate. Glycine + H2O + Oxygen <=> Glyoxylate + Ammonia + Hydrogen peroxide (R00366, EC 1.4.3.3). Catalysed by D-amino-acid oxidase: 129372024.
  Glyoxylate <=> Glycolate. Glycolate + NADP+ <=> Glyoxylate + NADPH + H+ (R00465, EC 1.1.1.79). Catalysed by glyoxylate/hydroxypyruvate reductase: grhpra.
  (4R)-4-Hydroxy-2-oxoglutarate <=> L-erythro-4-Hydroxyglutamate. L-erythro-4-Hydroxyglutamate + 2-Oxoglutarate <=> (4R)-4-Hydroxy-2-oxoglutarate + L-Glutamate (R05052, EC 2.6.1.1). Catalysed by aspartate aminotransferase, cytoplasmic: got1; aspartate aminotransferase, mitochondrial: 129364022.
  L-erythro-4-Hydroxyglutamate <=> L-1-Pyrroline-3-hydroxy-5-carboxylate. L-1-Pyrroline-3-hydroxy-5-carboxylate + NAD+ + 2 H2O <=> L-erythro-4-Hydroxyglutamate + NADH + H+ (R04444, EC 1.2.1.88). Catalysed by 1-pyrroline-5-carboxylate dehydrogenase: 129355124.
  L-erythro-4-Hydroxyglutamate <=> L-1-Pyrroline-3-hydroxy-5-carboxylate. L-1-Pyrroline-3-hydroxy-5-carboxylate + NADP+ + 2 H2O <=> L-erythro-4-Hydroxyglutamate + NADPH + H+ (R04445, EC 1.2.1.88). Catalysed by 1-pyrroline-5-carboxylate dehydrogenase: 129355124.
  L-erythro-4-Hydroxyglutamate <=> L-4-Hydroxyglutamate semialdehyde. L-erythro-4-Hydroxyglutamate + NADH + H+ <=> L-4-Hydroxyglutamate semialdehyde + NAD+ + H2O (R05051, EC 1.2.1.88). Catalysed by 1-pyrroline-5-carboxylate dehydrogenase: 129355124.
  L-Serine + Glyoxylate <=> Glycine + Hydroxypyruvate. L-Serine + Pyruvate <=> Hydroxypyruvate + L-Alanine (R00585, EC 2.6.1.51). Catalysed by alanine-glyoxylate transaminase / serine-glyoxylate transaminase / serine-pyruvate transaminase: agxtb, agxta.
  Pyridoxine <=> Pyridoxine phosphate. Pyridoxine + Orthophosphate <=> Pyridoxine phosphate + H2O (R01911, EC 3.1.3.74). Catalysed by pyridoxal phosphatase: pdxp (129365813); pyridoxal phosphate phosphatase PHOSPHO2: phospho2 (129379311).
  Hydroxypyruvate <=> 2-Hydroxy-3-oxopropanoate (R01394, EC 5.3.1.22). Catalysed by hydroxypyruvate isomerase: hyi (129355349), 129358098.
  Glycine <=> L-2-Amino-3-oxobutanoic acid. Acetyl-CoA + Glycine <=> CoA + L-2-Amino-3-oxobutanoic acid (R00371, EC 2.3.1.29). Catalysed by glycine C-acetyltransferase: gcat (129363401).
  Glycine <=> L-Threonine. L-Threonine <=> Glycine + Acetaldehyde (R00751, EC 4.1.2.48). Catalysed by threonine aldolase: tha1 (129367984).
  L-Threonine <=> L-2-Amino-3-oxobutanoic acid. L-Threonine + NAD+ <=> L-2-Amino-3-oxobutanoic acid + NADH + H+ (R01465, EC 1.1.1.103). Catalysed by threonine 3-dehydrogenase: tdh (129351131), tdh2 (129365116).
  L-Aspartate <=> N-Acetyl-L-aspartate. Acetyl-CoA + L-Aspartate <=> CoA + N-Acetyl-L-aspartate (R00487, EC 2.3.1.17). Catalysed by aspartate N-acetyltransferase: aspnat (129379431).
  L-Aspartate <=> N-Acetyl-L-aspartate. N-Acetyl-L-aspartate + H2O <=> Acetate + L-Aspartate (R00488, EC 3.5.1.15). Catalysed by aspartoacylase: aspa (129368616).
  D-Aspartate <=> Oxaloacetate. D-Aspartate + H2O + Oxygen <=> Oxaloacetate + Ammonia + Hydrogen peroxide (R00359, EC 1.4.3.1). Catalysed by D-aspartate oxidase: ddo (129365246).
  Acetate <=> Acetyl adenylate. ATP + Acetate <=> Diphosphate + Acetyl adenylate (R00316, EC 6.2.1.1). Catalysed by acetyl-CoA synthetase: acss1, 129356245, 129377183, acss2l.
  Acetyl adenylate <=> Acetyl-CoA. Acetyl adenylate + CoA <=> AMP + Acetyl-CoA (R00236, EC 6.2.1.1). Catalysed by acetyl-CoA synthetase: acss1, 129356245, 129377183, acss2l.
  Acetaldehyde <=> Acetate. Acetaldehyde + NAD+ + H2O <=> Acetate + NADH + H+ (R00710, EC 1.2.1.3). Catalysed by aldehyde dehydrogenase (NAD+): 129353754, aldh16a1, 129369842, aldh3a2b; aldehyde dehydrogenase family 9 member A1: aldh9a1b, aldh9a1a.1; aldehyde dehydrogenase family 7 member A1: aldh7a1.
  Acetaldehyde <=> Acetate. Acetaldehyde + NADP+ + H2O <=> Acetate + NADPH + H+ (R00711, EC 1.2.1.5). Catalysed by aldehyde dehydrogenase (NAD(P)+): aldh3b1, aldh3b4.
  Pyruvate <=> (R)-Lactate. (R)-Lactate + 2 Ferricytochrome c <=> Pyruvate + 2 Ferrocytochrome c + 2 H+ (R00197, EC 1.1.2.4). Catalysed by D-lactate dehydrogenase (cytochrome): ldhd (129359235).
  Acetyl phosphate <=> Acetate. Acetyl phosphate + H2O <=> Acetate + Orthophosphate (R00317, EC 3.6.1.7). Catalysed by acylphosphatase: 129356053, acyp1 (129365186).
  Pyruvate <=> Acetyl-CoA. Pyruvate + CoA + NAD+ <=> Acetyl-CoA + CO2 + NADH + H+ (R00209, EC 1.2.1.104). Catalysed by pyruvate dehydrogenase E1 component subunit alpha: pdha1a (129368648); pyruvate dehydrogenase E1 component subunit beta: pdhb (129372707); dihydrolipoyl dehydrogenase: dldh; pyruvate dehydrogenase E2 component (dihydrolipoyllysine-residue acetyltransferase): dlat (129368537).
  Pyruvate <=> (S)-Lactate. (S)-Lactate + NAD+ <=> Pyruvate + NADH + H+ (R00703, EC 1.1.1.27). Catalysed by L-lactate dehydrogenase: ldhba (129354766), ldha (129360596), ldhbb (129366039).
  Pyruvate <=> L-Cysteine. L-Cysteine + H2O <=> Hydrogen sulfide + Pyruvate + Ammonia (R00782, EC 4.4.1.1, 4.4.1.13). Catalysed by kynurenine---oxoglutarate transaminase / cysteine-S-conjugate beta-lyase / glutamine---phenylpyruvate transaminase: kyat1, 129379716; cystathionine gamma-lyase: 129377450.
  L-Cystine <=> Thiocysteine. L-Cystine + H2O <=> Pyruvate + Ammonia + Thiocysteine (R02408, EC 4.4.1.1, 4.4.1.13). Catalysed by kynurenine---oxoglutarate transaminase / cysteine-S-conjugate beta-lyase / glutamine---phenylpyruvate transaminase: kyat1, 129379716; cystathionine gamma-lyase: 129377450.
  L-Cysteate <=> 3-Sulfopyruvate. L-Cysteate + 2-Oxoglutarate <=> 3-Sulfopyruvate + L-Glutamate (R02433, EC 2.6.1.1). Catalysed by aspartate aminotransferase, cytoplasmic: got1; aspartate aminotransferase, mitochondrial: 129364022.
  Pyruvate <=> Mercaptopyruvate. Mercaptopyruvate + Thioredoxin <=> Hydrogen sulfide + Pyruvate + Thioredoxin disulfide (R03105, EC 2.8.1.2). Catalysed by thiosulfate/3-mercaptopyruvate sulfurtransferase: 129363089, 129363608, 129366824.
  Mercaptopyruvate <=> L-Cysteine. L-Cysteine + 2-Oxoglutarate <=> Mercaptopyruvate + L-Glutamate (R00895, EC 2.6.1.3). Catalysed by cysteine transaminase: zgc:110843 (129362401).
  3-Sulfinylpyruvate <=> 3-Sulfino-L-alanine. 3-Sulfino-L-alanine + 2-Oxoglutarate <=> 3-Sulfinylpyruvate + L-Glutamate (R02619, EC 2.6.1.1). Catalysed by aspartate aminotransferase, cytoplasmic: got1; aspartate aminotransferase, mitochondrial: 129364022.
  3-Sulfino-L-alanine <=> L-Cysteine. L-Cysteine + Oxygen <=> 3-Sulfino-L-alanine (R00893, EC 1.13.11.20). Catalysed by cysteine dioxygenase: cdo1 (129365815).
  L-Cysteine + [Enzyme]-cysteine <=> [Enzyme]-S-sulfanylcysteine. [Enzyme]-cysteine + L-Cysteine <=> [Enzyme]-S-sulfanylcysteine + L-Alanine (R07460, EC 2.8.1.7). Catalysed by cysteine desulfurase: nfs1 (129372873).
  3-Sulfino-L-alanine <=> Hypotaurine. 3-Sulfino-L-alanine <=> Hypotaurine + CO2 (R02466, EC 4.1.1.15, 4.1.1.29). Catalysed by glutamate decarboxylase: gad2, 129361261, 129362208; sulfinoalanine decarboxylase / aspartate 1-decarboxylase: 129367652, 129367677, csad.
  Taurine <=> L-Cysteate. L-Cysteate <=> Taurine + CO2 (R01682, EC 4.1.1.15, 4.1.1.29). Catalysed by glutamate decarboxylase: gad2, 129361261, 129362208; sulfinoalanine decarboxylase / aspartate 1-decarboxylase: 129367652, 129367677, csad.
  Hypotaurine <=> Taurine. Hypotaurine + NADPH + H+ + Oxygen <=> Taurine + NADP+ + H2O (R12959, EC 1.8.1.-). Catalysed by dimethylaniline monooxygenase (N-oxide forming) / hypotaurine monooxygenase: 129369147, 129369169.
  Mercaptopyruvate <=> L-Cysteine. L-Cysteine + 2-Oxoglutarate <=> Mercaptopyruvate + Glutamate (R00896, EC 2.6.1.1). Catalysed by aspartate aminotransferase, cytoplasmic: got1; aspartate aminotransferase, mitochondrial: 129364022.
  Phosphoenolpyruvate <=> Pyruvate. Nucleoside triphosphate + Pyruvate <=> NDP + Phosphoenolpyruvate (R02320, EC 2.7.1.40). Catalysed by pyruvate kinase: pkma, pkmb, pklr.
  Oxaloacetate <=> L-Aspartate. L-Aspartate + H2O + Oxygen <=> Oxaloacetate + Ammonia + Hydrogen peroxide (R00357, EC 1.4.3.2). Catalysed by L-amino-acid oxidase: 129351402, il4i1, 129376638.
  2-Oxoglutarate <=> Succinyl-CoA. 2-Oxoglutarate + CoA + NAD+ <=> Succinyl-CoA + CO2 + NADH + H+ (R08549, EC 1.2.1.105). Catalysed by 2-oxoglutarate dehydrogenase E1 component: ogdha, ogdhb; dihydrolipoyl dehydrogenase: dldh; 2-oxoglutarate dehydrogenase E2 component (dihydrolipoamide succinyltransferase): 129351169, dlst.
  D-Glutamate <=> D-Glutamine. D-Glutamine + H2O <=> D-Glutamate + Ammonia (R01579, EC 3.5.1.2). Catalysed by glutaminase: glsa, gls2b, 129370258.
  D-Glutamate <=> 5-Oxo-D-proline. D-Glutamate <=> 5-Oxo-D-proline + H2O (R01583, EC 4.2.1.48). Catalysed by D-glutamate cyclase: dglucy (129374892).
  trans,trans-Farnesyl diphosphate <=> Squalene. 2 trans,trans-Farnesyl diphosphate + NADPH + H+ <=> Squalene + 2 Diphosphate + NADP+ (R06223, EC 2.5.1.21). Catalysed by farnesyl-diphosphate farnesyltransferase: fdft1.
  Lanosterol <=> 4,4-Dimethyl-5alpha-cholesta-8,14,24-trien-3beta-ol. Lanosterol + 6 Reduced ferredoxin + 6 H+ + 3 Oxygen <=> 4,4-Dimethyl-5alpha-cholesta-8,14,24-trien-3beta-ol + Formate + 6 Oxidized ferredoxin + 4 H2O (R12323, EC 1.14.15.36). Catalysed by sterol 14alpha-demethylase: cyp51a1.
  Zymosterol <=> 5alpha-Cholesta-7,24-dien-3beta-ol (R04804, EC 5.3.3.5). Catalysed by cholestenol Delta-isomerase: ebp.
  Desmosterol <=> Cholesterol. Cholesterol + NADP+ <=> Desmosterol + H+ + NADPH (R01457, EC 1.3.1.72). Catalysed by Delta24-sterol reductase: dhcr24.
  7-Dehydrodesmosterol <=> 7-Dehydrocholesterol. 7-Dehydrodesmosterol + NADPH + H+ <=> 7-Dehydrocholesterol + NADP+ (R07507, EC 1.3.1.72). Catalysed by Delta24-sterol reductase: dhcr24.
  Lathosterol <=> 5alpha-Cholesta-7,24-dien-3beta-ol. Lathosterol + NADP+ <=> 5alpha-Cholesta-7,24-dien-3beta-ol + NADPH + H+ (R05703, EC 1.3.1.72). Catalysed by Delta24-sterol reductase: dhcr24.
  2-Methylpropanoyl-CoA <=> 2-Methylprop-2-enoyl-CoA. 2-Methylpropanoyl-CoA + Acceptor <=> 2-Methylprop-2-enoyl-CoA + Reduced acceptor (R02661, EC 1.3.8.1, 1.3.8.5, 1.3.8.7, 1.3.99.-). Catalysed by butyryl-CoA dehydrogenase: acads; acyl-CoA dehydrogenase: acadm; short-chain 2-methylacyl-CoA dehydrogenase: acadsb; isobutyryl-CoA dehydrogenase: acad8 (129369950).
  2-Methylprop-2-enoyl-CoA <=> (S)-3-Hydroxyisobutyryl-CoA. 2-Methylprop-2-enoyl-CoA + H2O <=> (S)-3-Hydroxyisobutyryl-CoA (R04224, EC 4.2.1.17). Catalysed by enoyl-CoA hydratase: echs1; enoyl-CoA hydratase / 3-hydroxyacyl-CoA dehydrogenase / 3,2-trans-enoyl-CoA isomerase: ehhadh; enoyl-CoA hydratase / long-chain 3-hydroxyacyl-CoA dehydrogenase: hadhab.
  (S)-3-Hydroxyisobutyrate <=> (S)-Methylmalonate semialdehyde. (S)-3-Hydroxyisobutyrate + NAD+ <=> (S)-Methylmalonate semialdehyde + NADH + H+ (R05066, EC 1.1.1.31). Catalysed by 3-hydroxyisobutyrate dehydrogenase: hibadhb (129371539), hibadha (129378594).
  (S)-Methylmalonate semialdehyde <=> Propanoyl-CoA. (S)-Methylmalonate semialdehyde + CoA + NAD+ <=> Propanoyl-CoA + CO2 + NADH + H+ (R00935, EC 1.2.1.27). Catalysed by malonate-semialdehyde dehydrogenase (acetylating) / methylmalonate-semialdehyde dehydrogenase: aldh6a1, 129369028.
  (S)-Methylmalonate semialdehyde <=> Methylmalonate. (S)-Methylmalonate semialdehyde + NAD+ + H2O <=> Methylmalonate + NADH + H+ (R03869, EC 1.2.1.3). Catalysed by aldehyde dehydrogenase (NAD+): 129353754, aldh16a1, 129369842, aldh3a2b; aldehyde dehydrogenase family 9 member A1: aldh9a1b, aldh9a1a.1; aldehyde dehydrogenase family 7 member A1: aldh7a1.

Name of this pathway: Metabolic pathways - Poeciliopsis prolifica (blackstripe livebearer)
KEGG pathway pprl01100
